# Metabolic pathways - Gynuella sunshinyii (part 6 of 9)
KEGG pathway gsn01100
Organism: Gynuella sunshinyii (Prokaryotes > Bacteria > other Gammaproteobacteria > Gynuella)
Genes are placed on KEGG's reference pathway by orthology. The organism may not use every step.

Further reactions:
- 5-Carboxy-2-pentenoyl-CoA <=> (3S)-3-Hydroxyadipyl-CoA. 5-Carboxy-2-pentenoyl-CoA + H2O <=> (3S)-3-Hydroxyadipyl-CoA (R06942, EC 4.2.1.17). Catalysed by 3-hydroxyacyl-CoA dehydrogenase / enoyl-CoA hydratase / 3-hydroxybutyryl-CoA epimerase / enoyl-CoA isomerase: YC6258_03325.
- (3S)-3-Hydroxyadipyl-CoA <=> 3-Oxoadipyl-CoA. (3S)-3-Hydroxyadipyl-CoA + NAD+ <=> 3-Oxoadipyl-CoA + NADH + H+ (R06941, EC 1.1.1.35). Catalysed by 3-hydroxyacyl-CoA dehydrogenase / enoyl-CoA hydratase / 3-hydroxybutyryl-CoA epimerase / enoyl-CoA isomerase: YC6258_03325.
- 3-Oxoadipyl-CoA <=> Succinyl-CoA. Succinyl-CoA + Acetyl-CoA <=> CoA + 3-Oxoadipyl-CoA (R00829, EC 2.3.1.16). Catalysed by acetyl-CoA acyltransferase: YC6258_03326.
- Coproporphyrin III <=> Fe-coproporphyrin III. Fe-coproporphyrin III + 2 H+ <=> Coproporphyrin III + Fe2+ (R11329, EC 4.99.1.9). Catalysed by protoporphyrin/coproporphyrin ferrochelatase: YC6258_00877.
- L-Leucine <=> 4-Methyl-2-oxopentanoate. L-Leucine + 2-Oxoglutarate <=> 4-Methyl-2-oxopentanoate + L-Glutamate (R01090, EC 2.6.1.42). Catalysed by branched-chain amino acid aminotransferase: YC6258_01867, YC6258_04611.
- 3-Methylglutaconyl-CoA <=> (S)-3-Hydroxy-3-methylglutaryl-CoA. (S)-3-Hydroxy-3-methylglutaryl-CoA <=> 3-Methylglutaconyl-CoA + H2O (R02085, EC 4.2.1.18). Catalysed by methylglutaconyl-CoA hydratase: YC6258_03746.
- Pyruvate <=> L-Alanine. L-Alanine + 2-Oxoglutarate <=> Pyruvate + L-Glutamate (R00258, EC 2.6.1.2). Catalysed by alanine-synthesizing transaminase: YC6258_02911.
- Anthraniloyl-CoA <=> 2-Methylquinolin-4-ol. Anthraniloyl-CoA + 2 Malonyl-CoA <=> 2-Methylquinolin-4-ol + 3 CO2 + 3 CoA (R12049, EC 2.3.1.-). Catalysed by acyl carrier protein: YC6258_03285, YC6258_05034, YC6258_05042.
- Indoleglycerol phosphate <=> Indole. Indoleglycerol phosphate <=> Indole + D-Glyceraldehyde 3-phosphate (R02340, EC 4.2.1.20). Catalysed by tryptophan synthase alpha chain: YC6258_02952; tryptophan synthase beta chain: YC6258_02951.
- Nitrogen <=> Ammonia. 16 ATP + Nitrogen + 8 Reduced ferredoxin + 8 H+ + 16 H2O <=> 16 Orthophosphate + 16 ADP + 8 Oxidized ferredoxin + 2 Ammonia + Hydrogen (R05185, EC 1.18.6.1). Catalysed by nitrogenase molybdenum-iron protein alpha chain: YC6258_01911; nitrogenase iron protein NifH: YC6258_01910; nitrogenase molybdenum-iron protein beta chain: YC6258_01912.
- Hydroxylamine <=> Nitrite. Hydroxylamine + H2O + 4 Ferricytochrome c <=> Nitrite + 4 Ferrocytochrome c + 5 H+ (R10164, EC 1.7.2.6). Catalysed by hydroxylamine dehydrogenase: YC6258_02023.
- Nitric oxide <=> Nitrous oxide. 2 Nitric oxide + 2 Ferrocytochrome c + 2 H+ <=> Nitrous oxide + 2 Ferricytochrome c + H2O (R00294, EC 1.7.2.5). Catalysed by nitric oxide reductase subunit B: YC6258_02311.
- Acetyl phosphate <=> Acetyl-CoA. Acetyl-CoA + Orthophosphate <=> CoA + Acetyl phosphate (R00230, EC 2.3.1.8). Catalysed by phosphate acetyltransferase: YC6258_02608.
- Acetate <=> Acetyl-CoA. ATP + Acetate + CoA <=> AMP + Diphosphate + Acetyl-CoA (R00235, EC 6.2.1.1). Catalysed by acetyl-CoA synthetase: YC6258_04850.
- 5,10-Methylenetetrahydrofolate <=> 5-Methyltetrahydrofolate. 5-Methyltetrahydrofolate + NAD+ <=> 5,10-Methylenetetrahydrofolate + NADH + H+ (R07168, EC 1.5.1.54). Catalysed by methylenetetrahydrofolate reductase (NADH): YC6258_00514.
- L-4-Hydroxyphenylglycine + L-Arginine + L-Serine <=> Nocardicin G. 5 ATP + 3 L-4-Hydroxyphenylglycine + L-Arginine + L-Serine + H2O <=> 5 AMP + 5 Diphosphate + Nocardicin G + L-4-Hydroxyphenylglycyl-L-arginine (R10880). Catalysed by MbtH protein: YC6258_03436.
- Thiamin monophosphate <=> Thiamine. Thiamin monophosphate + H2O <=> Thiamine + Orthophosphate (R02135, EC 3.1.3.100). Catalysed by ribosome biogenesis GTPase / thiamine phosphate phosphatase: YC6258_04157.
- Starch <=> Maltodextrin. Starch + n H2O <=> (n+1) Maltodextrin (R11261, EC 3.2.1.68). Catalysed by isoamylase: YC6258_04864.
- L-Threonine <=> 2-Oxobutanoate. L-Threonine <=> 2-Oxobutanoate + Ammonia (R00996, EC 4.3.1.19). Catalysed by threonine dehydratase: YC6258_00517, YC6258_02319.
- 7,8-Dihydroneopterin 3'-triphosphate <=> 6-Pyruvoyltetrahydropterin. 7,8-Dihydroneopterin 3'-triphosphate <=> 6-Pyruvoyltetrahydropterin + Triphosphate (R04286, EC 4.2.3.12). Catalysed by 6-pyruvoyltetrahydropterin/6-carboxytetrahydropterin synthase: YC6258_01024.
- Ammonia <=> L-Glutamine. ATP + L-Glutamate + Ammonia <=> ADP + Orthophosphate + L-Glutamine (R00253, EC 6.3.1.2). Catalysed by glutamine synthetase: YC6258_01980, YC6258_05860, YC6258_05863.
- (2R)-3-Sulfolactate <=> 3-Sulfopyruvate. (2R)-3-Sulfolactate + NAD+ <=> 3-Sulfopyruvate + NADH + H+ (R07136, EC 1.1.1.37). Catalysed by malate dehydrogenase: YC6258_01039.
- Sedoheptulose 7-phosphate <=> D-glycero-beta-D-manno-Heptose 7-phosphate (R05645, EC 5.3.1.28). Catalysed by D-sedoheptulose 7-phosphate isomerase: YC6258_02380.
- L-Tyrosine <=> 3-(4-Hydroxyphenyl)pyruvate. L-Tyrosine + 2-Oxoglutarate <=> 3-(4-Hydroxyphenyl)pyruvate + L-Glutamate (R00734, EC 2.6.1.1, 2.6.1.9). Catalysed by aspartate aminotransferase: YC6258_03256, YC6258_05884; histidinol-phosphate aminotransferase: YC6258_04416, YC6258_04467.
- 3-Oxopropanoate <=> Acetyl-CoA. 3-Oxopropanoate + CoA + NAD+ <=> Acetyl-CoA + CO2 + NADH + H+ (R00705, EC 1.2.1.18, 1.2.1.27). Catalysed by malonate-semialdehyde dehydrogenase (acetylating) / methylmalonate-semialdehyde dehydrogenase: YC6258_00632, YC6258_01378, YC6258_05350.
- 3-Oxopropanoate <=> Acetyl-CoA. 3-Oxopropanoate + CoA + NADP+ <=> Acetyl-CoA + CO2 + NADPH + H+ (R00706, EC 1.2.1.18). Catalysed by malonate-semialdehyde dehydrogenase (acetylating) / methylmalonate-semialdehyde dehydrogenase: YC6258_00632, YC6258_01378, YC6258_05350.
- N-Acylsphingosine <=> Sphingosine. N-Acylsphingosine + H2O <=> Fatty acid + Sphingosine (R01494, EC 3.5.1.23). Catalysed by neutral ceramidase: YC6258_02295.
- Reduced FMN <=> FMN. Reduced FMN + NAD+ <=> FMN + NADH + H+ (R05705, EC 1.5.1.36). Catalysed by 4-hydroxyphenylacetate 3-hydroxylase, reductase component: YC6258_05642.
- L-Ribulose 5-phosphate <=> D-Xylulose 5-phosphate (R05850, EC 5.1.3.4). Catalysed by L-ribulose-5-phosphate 4-epimerase: YC6258_00361.
- Acetoacetate <=> (R)-3-Hydroxybutanoate. (R)-3-Hydroxybutanoate + NAD+ <=> Acetoacetate + NADH + H+ (R01361, EC 1.1.1.30). Catalysed by 3-hydroxybutyrate dehydrogenase: YC6258_05675.
- 8-Amino-7-(carboxyamino)nonanoate <=> Dethiobiotin. 8-Amino-7-(carboxyamino)nonanoate + ATP <=> Dethiobiotin + ADP + Orthophosphate (R12934, EC 6.3.3.3). Catalysed by dethiobiotin synthetase: YC6258_05279.
- CDP-4-dehydro-6-deoxy-D-glucose <=> CDP-4-dehydro-3,6-dideoxy-D-glucose. CDP-4-dehydro-3,6-dideoxy-D-glucose + NAD+ + H2O <=> CDP-4-dehydro-6-deoxy-D-glucose + NADH + H+ (R03391, EC 1.17.1.1). Catalysed by CDP-4-dehydro-6-deoxyglucose reductase, E3: YC6258_01433.
- CDP-4-dehydro-6-deoxy-D-glucose <=> CDP-4-dehydro-3,6-dideoxy-D-glucose. CDP-4-dehydro-3,6-dideoxy-D-glucose + NADP+ + H2O <=> CDP-4-dehydro-6-deoxy-D-glucose + NADPH + H+ (R03392, EC 1.17.1.1). Catalysed by CDP-4-dehydro-6-deoxyglucose reductase, E3: YC6258_01433.
- L-Histidine <=> Hercynine. L-Histidine + 3 S-Adenosyl-L-methionine + H+ <=> Hercynine + 3 S-Adenosyl-L-homocysteine (R01169, EC 2.1.1.44). Catalysed by L-histidine Nalpha-methyltransferase: YC6258_01628.
- 1D-myo-Inositol 3-phosphate <=> myo-Inositol. 1D-myo-Inositol 3-phosphate + H2O <=> myo-Inositol + Orthophosphate (R01187, EC 3.1.3.25). Catalysed by myo-inositol-1(or 4)-monophosphatase: YC6258_00300, YC6258_04050.
- gamma-L-Glutamylputrescine <=> gamma-Glutamyl-gamma-aminobutyraldehyde. gamma-L-Glutamylputrescine + H2O + Oxygen <=> gamma-Glutamyl-gamma-aminobutyraldehyde + Ammonia + Hydrogen peroxide (R07415, EC 1.4.3.-). Catalysed by gamma-glutamylputrescine oxidase: YC6258_05299, YC6258_05639, YC6258_05870.
- L-Arginine <=> Guanidinoacetate. L-Arginine + Glycine <=> L-Ornithine + Guanidinoacetate (R00565, EC 2.1.4.1). Catalysed by glycine amidinotransferase: YC6258_01313.
- 6-Phospho-D-gluconate <=> 2-Dehydro-3-deoxy-6-phospho-D-gluconate. 6-Phospho-D-gluconate <=> 2-Dehydro-3-deoxy-6-phospho-D-gluconate + H2O (R02036, EC 4.2.1.12). Catalysed by phosphogluconate dehydratase: YC6258_02925.
- (S)-Malate <=> Pyruvate + CO2. (S)-Malate + NADP+ <=> Pyruvate + CO2 + NADPH + H+ (R00216, EC 1.1.1.40). Catalysed by malate dehydrogenase (oxaloacetate-decarboxylating)(NADP+): YC6258_05623.
- 1-Acyl-sn-glycerol 3-phosphate <=> Phosphatidate. Phosphatidate + CoA <=> 1-Acyl-sn-glycerol 3-phosphate + Acyl-CoA (R02241, EC 2.3.1.51). Catalysed by 1-acyl-sn-glycerol-3-phosphate acyltransferase: YC6258_00614.
- (S)-1-Pyrroline-5-carboxylate <=> L-Proline. L-Proline + NAD+ <=> (S)-1-Pyrroline-5-carboxylate + NADH + H+ (R01248, EC 1.5.1.2). Catalysed by pyrroline-5-carboxylate reductase: YC6258_00871, YC6258_05752.
- Sedoheptulose 7-phosphate <=> D-glycero-alpha-D-manno-Heptose 7-phosphate (R09769, EC 5.3.1.28). Catalysed by D-sedoheptulose 7-phosphate isomerase: YC6258_02380.
- 3-(Methylthio)propanoyl-CoA <=> 3-(Methylthio)acryloyl-CoA. 3-(Methylthio)propanoyl-CoA + Acceptor <=> 3-(Methylthio)acryloyl-CoA + Reduced acceptor (R11130, EC 1.3.99.41). Catalysed by 3-(methylsulfanyl)propanoyl-CoA dehydrogenase: YC6258_01471, YC6258_01472.
- N-Acetylmuramic acid 6-phosphate <=> N-Acetylmuramate. N-Acetylmuramic acid 6-phosphate + H2O <=> N-Acetylmuramate + Orthophosphate (R11785, EC 3.1.3.105). Catalysed by N-acetyl-D-muramate 6-phosphate phosphatase: YC6258_04422.
- Prephenate <=> 3-(4-Hydroxyphenyl)pyruvate. Prephenate + NAD+ <=> 3-(4-Hydroxyphenyl)pyruvate + CO2 + NADH + H+ (R01728, EC 1.3.1.12). Catalysed by cyclohexadieny/prephenate dehydrogenase: YC6258_04415.
- L-Arogenate <=> L-Tyrosine. L-Arogenate + NAD+ <=> L-Tyrosine + CO2 + NADH + H+ (R00732, EC 1.3.1.43). Catalysed by cyclohexadieny/prephenate dehydrogenase: YC6258_04415.
- alpha-D-Glucose 6-phosphate <=> D-Glucose 1-phosphate. D-Glucose 1-phosphate <=> alpha-D-Glucose 6-phosphate (R00959, EC 5.4.2.2). Catalysed by phosphomannomutase / phosphoglucomutase: YC6258_01082.
- Benzaldehyde <=> Benzoate. Benzaldehyde + NAD+ + H2O <=> Benzoate + NADH + H+ (R01419, EC 1.2.1.28). Catalysed by benzaldehyde dehydrogenase (NAD): YC6258_03684.
- L-Arogenate <=> L-Phenylalanine. L-Arogenate <=> L-Phenylalanine + H2O + CO2 (R00691, EC 4.2.1.51). Catalysed by chorismate mutase / prephenate dehydratase: YC6258_04417.
- L-Ornithine <=> Putrescine. L-Ornithine <=> Putrescine + CO2 (R00670, EC 4.1.1.17). Catalysed by ornithine decarboxylase: YC6258_04934.
- Hexadecanoic acid <=> Palmitoyl-CoA. ATP + Hexadecanoic acid + CoA <=> AMP + Palmitoyl-CoA + Diphosphate (R01280, EC 6.2.1.3). Catalysed by long-chain-fatty-acid---CoA ligase: YC6258_04130.
- D-Ribose 5-phosphate <=> 5-Phospho-alpha-D-ribose 1-diphosphate. ATP + D-Ribose 5-phosphate <=> AMP + 5-Phospho-alpha-D-ribose 1-diphosphate (R01049, EC 2.7.6.1). Catalysed by ribose-phosphate pyrophosphokinase: YC6258_01219, YC6258_04379.
- 2-Oxoadipate <=> Glutaryl-CoA. 2-Oxoadipate + CoA + NAD+ <=> Glutaryl-CoA + CO2 + NADH + H+ (R01933, EC 1.2.1.-). Catalysed by dihydrolipoyl dehydrogenase: YC6258_03336, YC6258_05375; 2-oxoglutarate dehydrogenase E2 component (dihydrolipoamide succinyltransferase): YC6258_03335.
- 3-Dehydroshikimate <=> 3,4-Dihydroxybenzoate. 3-Dehydroshikimate <=> 3,4-Dihydroxybenzoate + H2O (R01627, EC 4.2.1.118). Catalysed by 3-dehydroshikimate dehydratase: YC6258_01688.
- Malonyl-[acyl-carrier protein] + Hexadecanoyl-[acp] <=> 3-Oxostearoyl-[acp]. Hexadecanoyl-[acp] + Malonyl-[acyl-carrier protein] <=> 3-Oxostearoyl-[acp] + Acyl-carrier protein + CO2 (R07762, EC 2.3.1.179, 2.3.1.41). Catalysed by 3-oxoacyl-[acyl-carrier-protein] synthase I: YC6258_00335, YC6258_02618; 3-oxoacyl-[acyl-carrier-protein] synthase II: YC6258_03286, YC6258_05030, YC6258_05031.
- 3-Oxostearoyl-[acp] <=> (3R)-3-Hydroxyoctadecanoyl-[acyl-carrier protein]. 3-Oxostearoyl-[acp] + NADPH + H+ <=> (3R)-3-Hydroxyoctadecanoyl-[acyl-carrier protein] + NADP+ (R07763, EC 1.1.1.100). Catalysed by 3-oxoacyl-[acyl-carrier protein] reductase: YC6258_01551, YC6258_02467, YC6258_03284, YC6258_03516, YC6258_05033.
- (3R)-3-Hydroxyoctadecanoyl-[acyl-carrier protein] <=> (2E)-Octadecenoyl-[acp]. (3R)-3-Hydroxyoctadecanoyl-[acyl-carrier protein] <=> (2E)-Octadecenoyl-[acp] + H2O (R07764, EC 2.3.1.-, 4.2.1.-). Catalysed by 3-hydroxyacyl-[acyl-carrier-protein] dehydratase: YC6258_02646, YC6258_05032.
- Retinol <=> Retinal. Retinol + NAD+ <=> Retinal + NADH + H+ (R02124, EC 1.1.1.1). Catalysed by S-(hydroxymethyl)glutathione dehydrogenase / alcohol dehydrogenase: YC6258_04188; alcohol dehydrogenase, propanol-preferring: YC6258_02120, YC6258_04088.
- CoA <=> Acyl-carrier protein. CoA + Apo-[acyl-carrier protein] <=> Adenosine 3',5'-bisphosphate + Acyl-carrier protein (R01625, EC 2.7.8.7). Catalysed by enterobactin synthetase component D / holo-[acyl-carrier protein] synthase: YC6258_01220, YC6258_03592.
- Acyl-carrier protein <=> Pantetheine 4'-phosphate. Acyl-carrier protein + H2O <=> Pantetheine 4'-phosphate + Apo-[acyl-carrier protein] (R01623, EC 3.1.4.14). Catalysed by acyl carrier protein phosphodiesterase: YC6258_04255.
- Pantetheine 4'-phosphate <=> Dephospho-CoA. Dephospho-CoA + H2O <=> Pantetheine 4'-phosphate + AMP (R03036, EC 3.6.1.9). Catalysed by nucleoside triphosphate diphosphatase: YC6258_02509.
- Acetoacetyl-CoA <=> Acetoacetate. ATP + Acetoacetate + CoA <=> AMP + Diphosphate + Acetoacetyl-CoA (R01357, EC 6.2.1.16). Catalysed by acetoacetyl-CoA synthetase: YC6258_01873.
- (S)-3-Hydroxybutanoyl-CoA <=> (R)-3-Hydroxybutanoyl-CoA (R03276, EC 5.1.2.3). Catalysed by 3-hydroxyacyl-CoA dehydrogenase / enoyl-CoA hydratase / 3-hydroxybutyryl-CoA epimerase / enoyl-CoA isomerase: YC6258_03325.
- Crotonoyl-CoA <=> Butanoyl-CoA. Butanoyl-CoA + NAD+ <=> Crotonoyl-CoA + NADH + H+ (R01171, EC 1.3.1.44). Catalysed by enoyl-[acyl-carrier protein] reductase / trans-2-enoyl-CoA reductase (NAD+): YC6258_03357.
- 3-Oxopropanoate <=> beta-Alanine. L-Alanine + 3-Oxopropanoate <=> Pyruvate + beta-Alanine (R00907, EC 2.6.1.18). Catalysed by beta-alanine--pyruvate transaminase: YC6258_00633.
- 3-Oxopropanoate <=> beta-Alanine. beta-Alanine + 2-Oxoglutarate <=> 3-Oxopropanoate + L-Glutamate (R00908, EC 2.6.1.19). Catalysed by 4-aminobutyrate aminotransferase / (S)-3-amino-2-methylpropionate transaminase / 5-aminovalerate transaminase: YC6258_00316.
- Propanoyl-CoA <=> Propanoyl phosphate. Propanoyl-CoA + Orthophosphate <=> Propanoyl phosphate + CoA (R00921, EC 2.3.1.8). Catalysed by phosphate acetyltransferase: YC6258_02608.
- Propanoyl-CoA <=> 2-Methylacetoacetyl-CoA. Propanoyl-CoA + Acetyl-CoA <=> CoA + 2-Methylacetoacetyl-CoA (R00927, EC 2.3.1.16). Catalysed by acetyl-CoA acyltransferase: YC6258_03326.
- Fumarate <=> L-Aspartate. L-Aspartate <=> Fumarate + Ammonia (R00490, EC 4.3.1.1). Catalysed by aspartate ammonia-lyase: YC6258_00134.
- L-Glutamate <=> L-Glutamine. L-Glutamine + H2O <=> L-Glutamate + Ammonia (R00256, EC 6.3.5.5). Catalysed by carbamoyl-phosphate synthase large subunit: YC6258_00302; carbamoyl-phosphate synthase small subunit: YC6258_00301.
- L-Glutamate <=> D-Glutamate (R00260, EC 5.1.1.3). Catalysed by glutamate racemase: YC6258_04507.
- 2-Oxoglutarate <=> L-Glutamate. 2 L-Glutamate + NADP+ <=> L-Glutamine + 2-Oxoglutarate + NADPH + H+ (R00114, EC 1.4.1.13). Catalysed by glutamate synthase (NADPH) large chain: YC6258_01055; glutamate synthase (NADPH) small chain: YC6258_01056.
- L-Glutamate <=> (S)-1-Pyrroline-5-carboxylate. (S)-1-Pyrroline-5-carboxylate + NAD+ + 2 H2O <=> L-Glutamate + NADH + H+ (R00707, EC 1.2.1.88). Catalysed by RHH-type transcriptional regulator, proline utilization regulon repressor / proline dehydrogenase / delta 1-pyrroline-5-carboxylate dehydrogenase: YC6258_03236.
- 2-Oxoglutarate <=> L-Glutamate. L-Glutamate + NAD+ + H2O <=> 2-Oxoglutarate + Ammonia + NADH + H+ (R00243, EC 1.4.1.2). Catalysed by glutamate dehydrogenase: YC6258_03394.
- Glyoxylate <=> Glycolate. Glycolate + NADP+ <=> Glyoxylate + NADPH + H+ (R00465, EC 1.1.1.79). Catalysed by glyoxylate/hydroxypyruvate reductase: YC6258_01361; glyoxylate/hydroxypyruvate reductase: YC6258_04573.
- (4R)-4-Hydroxy-2-oxoglutarate <=> L-erythro-4-Hydroxyglutamate. L-erythro-4-Hydroxyglutamate + 2-Oxoglutarate <=> (4R)-4-Hydroxy-2-oxoglutarate + L-Glutamate (R05052, EC 2.6.1.1). Catalysed by aspartate aminotransferase: YC6258_03256, YC6258_05884.
- L-erythro-4-Hydroxyglutamate <=> L-1-Pyrroline-3-hydroxy-5-carboxylate. L-1-Pyrroline-3-hydroxy-5-carboxylate + NAD+ + 2 H2O <=> L-erythro-4-Hydroxyglutamate + NADH + H+ (R04444, EC 1.2.1.88). Catalysed by RHH-type transcriptional regulator, proline utilization regulon repressor / proline dehydrogenase / delta 1-pyrroline-5-carboxylate dehydrogenase: YC6258_03236.
- L-erythro-4-Hydroxyglutamate <=> L-1-Pyrroline-3-hydroxy-5-carboxylate. L-1-Pyrroline-3-hydroxy-5-carboxylate + NADP+ + 2 H2O <=> L-erythro-4-Hydroxyglutamate + NADPH + H+ (R04445, EC 1.2.1.88). Catalysed by RHH-type transcriptional regulator, proline utilization regulon repressor / proline dehydrogenase / delta 1-pyrroline-5-carboxylate dehydrogenase: YC6258_03236.
- L-erythro-4-Hydroxyglutamate <=> L-4-Hydroxyglutamate semialdehyde. L-erythro-4-Hydroxyglutamate + NADH + H+ <=> L-4-Hydroxyglutamate semialdehyde + NAD+ + H2O (R05051, EC 1.2.1.88). Catalysed by RHH-type transcriptional regulator, proline utilization regulon repressor / proline dehydrogenase / delta 1-pyrroline-5-carboxylate dehydrogenase: YC6258_03236.
- Glycine <=> L-2-Amino-3-oxobutanoic acid. Acetyl-CoA + Glycine <=> CoA + L-2-Amino-3-oxobutanoic acid (R00371, EC 2.3.1.29). Catalysed by glycine C-acetyltransferase: YC6258_00028, YC6258_05043.
- Glycine <=> L-Threonine. L-Threonine <=> Glycine + Acetaldehyde (R00751, EC 4.1.2.48). Catalysed by threonine aldolase: YC6258_04973.
- L-Threonine <=> L-2-Amino-3-oxobutanoic acid. L-Threonine + NAD+ <=> L-2-Amino-3-oxobutanoic acid + NADH + H+ (R01465, EC 1.1.1.103). Catalysed by threonine 3-dehydrogenase: YC6258_00029.
- alpha-Aminopropiononitrile <=> Alanine. alpha-Aminopropiononitrile + 2 H2O <=> Alanine + Ammonia (R03542, EC 3.5.5.1). Catalysed by nitrilase: YC6258_01023.
- gamma-Amino-gamma-cyanobutanoate <=> Glutamate. gamma-Amino-gamma-cyanobutanoate + 2 H2O <=> Glutamate + Ammonia (R01887, EC 3.5.5.1). Catalysed by nitrilase: YC6258_01023.
- L-Aspartate <=> D-Aspartate (R00491, EC 5.1.1.13). Catalysed by aspartate racemase: YC6258_05924.
- Acetate <=> Acetyl adenylate. ATP + Acetate <=> Diphosphate + Acetyl adenylate (R00316, EC 6.2.1.1). Catalysed by acetyl-CoA synthetase: YC6258_04850.
- Acetyl adenylate <=> Acetyl-CoA. Acetyl adenylate + CoA <=> AMP + Acetyl-CoA (R00236, EC 6.2.1.1). Catalysed by acetyl-CoA synthetase: YC6258_04850.
- Acetaldehyde <=> Acetate. Acetaldehyde + NADP+ + H2O <=> Acetate + NADPH + H+ (R00711, EC 1.2.1.-). Catalysed by aldehyde dehydrogenase: YC6258_00056.
- alpha-D-Ribose 1,2-cyclic phosphate 5-phosphate <=> D-Ribose 1,5-bisphosphate. alpha-D-Ribose 1,2-cyclic phosphate 5-phosphate + H2O <=> D-Ribose 1,5-bisphosphate (R10205, EC 3.1.4.55). Catalysed by phosphoribosyl 1,2-cyclic phosphate phosphodiesterase: YC6258_03896.
- Acetyl phosphate <=> Acetate. Acetyl phosphate + H2O <=> Acetate + Orthophosphate (R00317, EC 3.6.1.7). Catalysed by acylphosphatase: YC6258_05610.
- Pyruvate <=> Acetyl-CoA. Acetyl-CoA + Formate <=> CoA + Pyruvate (R00212, EC 2.3.1.54). Catalysed by formate C-acetyltransferase: YC6258_05297.
- Pyruvate <=> (R)-Lactate. (R)-Lactate + Acceptor <=> Pyruvate + Reduced acceptor (R00297, EC 1.1.99.6). Catalysed by D-lactate dehydrogenase: YC6258_03903.
- Pyruvate <=> (S)-Lactate. (S)-Lactate + NAD+ <=> Pyruvate + NADH + H+ (R00703, EC 1.1.1.27). Catalysed by L-lactate dehydrogenase: YC6258_05923.
- Pyruvate <=> (R)-Lactate. (R)-Lactate + NAD+ <=> Pyruvate + NADH + H+ (R00704, EC 1.1.1.28). Catalysed by D-lactate dehydrogenase: YC6258_03864.
- Pyruvate <=> L-Cysteine. L-Cysteine + H2O <=> Hydrogen sulfide + Pyruvate + Ammonia (R00782, EC 4.4.1.13, 4.4.1.28). Catalysed by cysteine-S-conjugate beta-lyase: YC6258_03101; L-cysteine desulfidase: YC6258_00446.
- L-Cystine <=> Thiocysteine. L-Cystine + H2O <=> Pyruvate + Ammonia + Thiocysteine (R02408, EC 4.4.1.13). Catalysed by cysteine-S-conjugate beta-lyase: YC6258_03101.
- L-Cysteate <=> 3-Sulfopyruvate. L-Cysteate + 2-Oxoglutarate <=> 3-Sulfopyruvate + L-Glutamate (R02433, EC 2.6.1.1). Catalysed by aspartate aminotransferase: YC6258_03256, YC6258_05884.
- D-Alanine <=> D-Alanyl-D-alanine. ATP + 2 D-Alanine <=> ADP + Orthophosphate + D-Alanyl-D-alanine (R01150, EC 6.3.2.4). Catalysed by D-alanine-D-alanine ligase: YC6258_04337.
- Pyruvate <=> Mercaptopyruvate. Mercaptopyruvate + Thioredoxin <=> Hydrogen sulfide + Pyruvate + Thioredoxin disulfide (R03105, EC 2.8.1.2). Catalysed by thiosulfate/3-mercaptopyruvate sulfurtransferase: YC6258_04384.
- 3-Sulfinylpyruvate <=> 3-Sulfino-L-alanine. 3-Sulfino-L-alanine + 2-Oxoglutarate <=> 3-Sulfinylpyruvate + L-Glutamate (R02619, EC 2.6.1.1). Catalysed by aspartate aminotransferase: YC6258_03256, YC6258_05884.
- L-Cysteine + [Enzyme]-cysteine <=> [Enzyme]-S-sulfanylcysteine. [Enzyme]-cysteine + L-Cysteine <=> [Enzyme]-S-sulfanylcysteine + L-Alanine (R07460, EC 2.8.1.7). Catalysed by cysteine desulfurase: YC6258_04736, YC6258_04808.
- Mercaptopyruvate <=> L-Cysteine. L-Cysteine + 2-Oxoglutarate <=> Mercaptopyruvate + Glutamate (R00896, EC 2.6.1.1). Catalysed by aspartate aminotransferase: YC6258_03256, YC6258_05884.
- Phosphoenolpyruvate <=> Pyruvate. Nucleoside triphosphate + Pyruvate <=> NDP + Phosphoenolpyruvate (R02320, EC 2.7.1.40). Catalysed by pyruvate kinase: YC6258_02920.
- Oxaloacetate <=> L-Aspartate. L-Aspartate + H2O + Oxygen <=> Oxaloacetate + Ammonia + Hydrogen peroxide (R00357, EC 1.4.3.16). Catalysed by L-aspartate oxidase: YC6258_02494.
- Oxaloacetate <=> Pyruvate. Oxaloacetate + 2 Sodium cation <=> Pyruvate + CO2 + 2 Sodium cation (R12212, EC 7.2.4.2). Catalysed by oxaloacetate decarboxylase (Na+ extruding) subunit alpha: YC6258_02541; oxaloacetate decarboxylase (Na+ extruding) subunit gamma: YC6258_02540; carboxybiotin decarboxylase: YC6258_02542.
- Glyoxylate <=> Glycolate. Glycolate + NAD+ <=> Glyoxylate + NADH + H+ (R00717, EC 1.1.1.26). Catalysed by glyoxylate reductase: YC6258_02661.
- 2-Oxoglutarate <=> Succinyl-CoA. 2-Oxoglutarate + CoA + NAD+ <=> Succinyl-CoA + CO2 + NADH + H+ (R08549, EC 1.2.1.105). Catalysed by 2-oxoglutarate dehydrogenase E1 component: YC6258_03334; dihydrolipoyl dehydrogenase: YC6258_03336, YC6258_05375; 2-oxoglutarate dehydrogenase E2 component (dihydrolipoamide succinyltransferase): YC6258_03335.
- Long-chain acyl-[acyl-carrier protein] <=> 5'-Methylthioadenosine. Acyl-[acyl-carrier protein] + S-Adenosyl-L-methionine <=> Acyl-carrier protein + 5'-Methylthioadenosine + N-Acyl-L-homoserine lactone (R08940, EC 2.3.1.184). Catalysed by acyl homoserine lactone synthase: YC6258_05047.
- 5'-Methylthioadenosine <=> 5'-S-Methyl-5'-thioinosine. 5'-Methylthioadenosine + H2O <=> 5'-S-Methyl-5'-thioinosine + Ammonia (R09660, EC 3.5.4.31). Catalysed by 5-methylthioadenosine/S-adenosylhomocysteine deaminase: YC6258_04420.
- 5'-S-Methyl-5'-thioinosine <=> S-Methyl-5-thio-D-ribose 1-phosphate. 5'-S-Methyl-5'-thioinosine + Orthophosphate <=> Hypoxanthine + S-Methyl-5-thio-D-ribose 1-phosphate (R09668, EC 2.4.2.44). Catalysed by 5'-methylthioinosine phosphorylase: YC6258_03262.
- Succinate semialdehyde <=> 2,4-Dihydroxyhept-2-enedioate. Succinate semialdehyde + Pyruvate <=> 2,4-Dihydroxyhept-2-enedioate (R01647, EC 4.1.2.52). Catalysed by 4-hydroxy-2-oxoheptanedioate aldolase: YC6258_01858, YC6258_05647.
- 2-Methylprop-2-enoyl-CoA <=> (S)-3-Hydroxyisobutyryl-CoA. 2-Methylprop-2-enoyl-CoA + H2O <=> (S)-3-Hydroxyisobutyryl-CoA (R04224, EC 4.2.1.17). Catalysed by 3-hydroxyacyl-CoA dehydrogenase / enoyl-CoA hydratase / 3-hydroxybutyryl-CoA epimerase / enoyl-CoA isomerase: YC6258_03325.
- (S)-Methylmalonate semialdehyde <=> Propanoyl-CoA. (S)-Methylmalonate semialdehyde + CoA + NAD+ <=> Propanoyl-CoA + CO2 + NADH + H+ (R00935, EC 1.2.1.27). Catalysed by malonate-semialdehyde dehydrogenase (acetylating) / methylmalonate-semialdehyde dehydrogenase: YC6258_00632, YC6258_01378, YC6258_05350.
- (S)-Methylmalonate semialdehyde <=> L-3-Aminoisobutanoate. L-Alanine + (S)-Methylmalonate semialdehyde <=> Pyruvate + L-3-Aminoisobutanoate (R04187, EC 2.6.1.18). Catalysed by beta-alanine--pyruvate transaminase: YC6258_00633.
- (S)-Methylmalonate semialdehyde <=> L-3-Aminoisobutanoate. L-3-Aminoisobutanoate + 2-Oxoglutarate <=> (S)-Methylmalonate semialdehyde + L-Glutamate (R04188, EC 2.6.1.22). Catalysed by 4-aminobutyrate aminotransferase / (S)-3-amino-2-methylpropionate transaminase / 5-aminovalerate transaminase: YC6258_00316.
- 2-Phenylacetamide <=> Phenylacetic acid. 2-Phenylacetamide + H2O <=> Phenylacetic acid + Ammonia (R02540, EC 3.5.1.4). Catalysed by amidase: YC6258_01381.
- L-Phenylalanine <=> 2-Phenylacetamide. L-Phenylalanine + Oxygen <=> 2-Phenylacetamide + CO2 (R00698, EC 1.11.1.21). Catalysed by catalase-peroxidase: YC6258_03196, YC6258_04616.
- (S)-4-Hydroxymandelate <=> 4-Hydroxyphenylglyoxylate. (S)-4-Hydroxymandelate + Oxygen <=> 4-Hydroxyphenylglyoxylate + Hydrogen peroxide (R06633, EC 1.1.3.46). Catalysed by 4-hydroxymandelate oxidase: YC6258_04793.
- 4-Hydroxyphenylacetate <=> 3,4-Dihydroxyphenylacetate. 4-Hydroxyphenylacetate + Oxygen + NADH + H+ <=> 3,4-Dihydroxyphenylacetate + NAD+ + H2O (R02698, EC 1.14.14.9). Catalysed by 4-hydroxyphenylacetate 3-hydroxylase, reductase component: YC6258_05642; 4-hydroxyphenylacetate 3-monooxygenase: YC6258_01805, YC6258_05643.
- Mandelonitrile <=> Prunasin. Prunasin + H2O <=> Mandelonitrile + D-Glucose (R02558, EC 3.2.1.21). Catalysed by beta-glucosidase: YC6258_00326, YC6258_01587, YC6258_03584; beta-glucosidase: YC6258_00217, YC6258_02296.
- Prunasin <=> Amygdalin. Prunasin + D-Glucose <=> Amygdalin + H2O (R02985, EC 3.2.1.21). Catalysed by beta-glucosidase: YC6258_00326, YC6258_01587, YC6258_03584; beta-glucosidase: YC6258_00217, YC6258_02296.
- Quercetin <=> Isoquercitrin. Isoquercitrin + H2O <=> Quercetin + beta-D-Glucose (R13065, EC 3.2.1.21). Catalysed by beta-glucosidase: YC6258_00326, YC6258_01587, YC6258_03584; beta-glucosidase: YC6258_00217, YC6258_02296.
- Feruloyl-CoA <=> 4-Hydroxy-3-methoxyphenyl-beta-hydroxypropanoyl-CoA. Feruloyl-CoA + H2O <=> 4-Hydroxy-3-methoxyphenyl-beta-hydroxypropanoyl-CoA (R05772, EC 4.1.2.61). Catalysed by feruloyl-CoA hydratase/lyase: YC6258_03918.
- 4-Hydroxy-3-methoxyphenyl-beta-hydroxypropanoyl-CoA <=> 4-Hydroxy-3-methoxy-benzaldehyde. 4-Hydroxy-3-methoxyphenyl-beta-hydroxypropanoyl-CoA <=> 4-Hydroxy-3-methoxy-benzaldehyde + Acetyl-CoA (R05773, EC 4.1.2.61). Catalysed by feruloyl-CoA hydratase/lyase: YC6258_03918.
- Ferulate <=> Feruloyl-CoA. Ferulate + CoA + ATP <=> Feruloyl-CoA + Products of ATP breakdown (R05744, EC 6.2.1.34). Catalysed by trans-feruloyl-CoA synthase: YC6258_02867.
- 4-Coumaryl alcohol <=> p-Hydroxyphenyl lignin (R04007, EC 1.11.1.21). Catalysed by catalase-peroxidase: YC6258_03196, YC6258_04616.
- Coniferyl alcohol <=> Guaiacyl lignin (R02596, EC 1.11.1.21). Catalysed by catalase-peroxidase: YC6258_03196, YC6258_04616.
- Sinapyl alcohol <=> Syringyl lignin (R03919, EC 1.11.1.21). Catalysed by catalase-peroxidase: YC6258_03196, YC6258_04616.
- Itaconate <=> Itaconyl-CoA. ATP + Itaconate + CoA <=> ADP + Orthophosphate + Itaconyl-CoA (R02404, EC 6.2.1.5). Catalysed by succinyl-CoA synthetase alpha subunit: YC6258_03338; succinyl-CoA synthetase beta subunit: YC6258_03337.
- Glycerone phosphate <=> Methylglyoxal. Glycerone phosphate <=> Methylglyoxal + Orthophosphate (R01016, EC 4.2.3.3). Catalysed by methylglyoxal synthase: YC6258_02888.
- 2-Deoxy-5-keto-D-gluconic acid 6-phosphate <=> 2-Deoxy-5-keto-D-gluconic acid. 2-Deoxy-5-keto-D-gluconic acid + ATP <=> 2-Deoxy-5-keto-D-gluconic acid 6-phosphate + ADP (R05661, EC 2.7.1.92). Catalysed by 5-dehydro-2-deoxygluconokinase: YC6258_05346.
- D-Ribulose 5-phosphate <=> D-Ribulose. ATP + D-Ribulose <=> ADP + D-Ribulose 5-phosphate (R01526, EC 2.7.1.16). Catalysed by L-ribulokinase: YC6258_00362.
